One subsystem of E. coli iJR904 (bioasp/meneco-pp), a genome-scale metabolic model of an organism or community that the file does not name: 4 reactions.
The model file names no subsystems; reactions are grouped by the subsystem or pathway that their identifiers have in BiGG, VMH, KEGG or MetaCyc, so a group may be only a fragment of its pathway.

1. CYTDt2rpp
   Cytidine [periplasm] + H+ [periplasm] <=> H+ [cytosol] + Cytidine [cytosol]

2. THMDt2rpp
   H+ [periplasm] + Thymidine C10H14N2O5 [periplasm] <=> Thymidine C10H14N2O5 [cytosol] + H+ [cytosol]

3. URAt2rpp
   H+ [periplasm] + Uracil [periplasm] <=> H+ [cytosol] + Uracil [cytosol]

4. URIt2rpp
   H+ [periplasm] + Uridine [periplasm] <=> H+ [cytosol] + Uridine [cytosol]

Subsystem: Transport, periplasmatic